A KEGG organism pathway
Organism: Arthrobacter sp. U41 (Prokaryotes > Bacteria > Actinomycetota > Arthrobacter)
Derived from the reference map by orthology, which does not show that the pathway is active here.

[Genes]
* ASPU41_17945: serine O-acetyltransferase [K00640; EC 2.3.1.30]

This pathway is Exopolysaccharide biosynthesis - Arthrobacter sp. U41.
KEGG pathway aru00543
Class: Metabolism > Glycan biosynthesis and metabolism
